One subsystem of SRR9220197.asm1 (Gibbons-Lab/2021_microbiome_course_data), a genome-scale metabolic model of an organism or community that the file does not name: 13 reactions and 13 genes.
The model file names no subsystems; reactions are grouped by the subsystem or pathway that their identifiers have in BiGG, VMH, KEGG or MetaCyc, so a group may be only a fragment of its pathway.

1. 3-sulfino-alanine transaminase (irreversible), EC 2.6.1.1
   3-Sulfino-L-alanine + 2-Oxoglutarate + H+ <-> 3-Sulfinopyruvate + L-Glutamate  (cytosol)
   Genes: k141_62_199
   MetaNetX MNXR94980

2. Alanyl aminopeptidase (cys-gly), EC 3.4.11.1, 3.4.11.2, 3.4.11.23, 3.4.13.-, 3.4.13.18
   Cys Gly + H2O -> L-Cysteine + Glycine  (cytosol)
   Genes: k141_49_115 or k141_60_57
   Rhea 28783, 28784; KEGG R00899; MetaNetX MNXR95828

3. Cysteine Desulfhydrase, EC 4.4.1.1, 4.4.1.28, 4.4.1.8
   L-Cysteine + H2O -> Hydrogen sulfide + Ammonium + Pyruvate  (cytosol)
   Genes: k141_21_380 or k141_21_529 or k141_21_552 or k141_49_213
   Rhea 24931, 24932; KEGG R00782; MetaNetX MNXR96994

4. Cysteine synthase, EC 2.5.1.47, 2.5.1.65
   O-Acetyl-L-serine + Hydrogen sulfide -> Acetate + L-Cysteine + H+  (cytosol)
   Genes: k141_21_414 or k141_21_553
   Rhea 14829, 14830; KEGG R00897; MetaNetX MNXR97007

5. Cysteine desulfurase
   L-Cysteine <-> L-Alanine + Sulfur  (cytosol)
   Genes: k141_21_290
   MetaNetX MNXR138195

6. Cysteine transaminase, EC 2.6.1.1, 2.6.1.3
   2-Oxoglutarate + L-Cysteine -> L-Glutamate + Mercaptopyruvate  (cytosol)
   Genes: k141_50_8 or k141_62_199
   Rhea 17441, 17442; KEGG R00895, R00896; MetaNetX MNXR96990

7. Cysteine synthase, EC 2.5.1.47, 2.5.1.65
   O-Acetyl-L-serine + Hydrogen sulfide -> Acetate + L-Cysteine + H+  (cytosol)
   Genes: k141_21_553
   Rhea 14829, 14830; KEGG R00897; MetaNetX MNXR97007

8. ASPA2
   3-Sulfino-L-alanine + 2-Oxoglutarate + H+ -> 3-Sulfinopyruvate + L-Glutamate  (cytosol)
   Genes: k141_62_199

9. Phosphoadenylyl-sulfate reductase (thioredoxin), EC 1.8.4.8
   3'-Phosphoadenylyl sulfate + Reduced thioredoxin -> 2 H+ + Adenosine 3',5'-bisphosphate + Sulfite + Oxidized thioredoxin  (cytosol)
   Genes: k141_60_98
   KEGG R02021; MetaNetX MNXR102376

10. Serine O-acetyltransferase, EC 2.3.1.30
   Acetyl-CoA + L-Serine <-> O-Acetyl-L-serine + CoA  (cytosol)
   Rhea 24560, 24561; KEGG R00586; MetaNetX MNXR104275

11. Cysteine synthase  Thiosulfate, EC 2.5.1.47, 2.5.1.49, 4.2.99.8
   O-Acetyl-L-serine + Reduced thioredoxin + Thiosulfate -> Acetate + L-Cysteine + H+ + Sulfite + Oxidized thioredoxin  (cytosol)
   Genes: k141_21_414 or k141_21_553
   KEGG R04859; MetaNetX MNXR95636

12. O-acetyl-L-serine sulfhydrylase, EC 2.5.1.47
   O-Acetyl-L-serine + Thiosulfate -> Acetate + S-Sulfo-L-cysteine  (cytosol)
   Genes: k141_21_553 or k141_64_3
   Rhea 30891, 30892; KEGG R03132; MetaNetX MNXR95415

13. S-sulfo-L-cysteine sulfite lyase
   2 Reduced glutathione + S-Sulfo-L-cysteine -> L-Cysteine + Oxidized glutathione + H+ + Sulfite  (cytosol)
   MetaNetX MNXR104299

Subsystem: Cysteine Metabolism